L_lactis_NZ9000 (DriesClose/Validation-PaRMMoSaHN): L-lysine degradation V
Organism: an organism or community that the file does not name
6 reactions and 4 genes.

1. lysine racemase, EC 5.1.1.10, 5.1.1.5
   L-Lysine ⇌ D-Lysine  (cytosol)
   Genes: KDHFCO_08840

2. L-proline:NAD+ 2-oxidoreductase, EC 1.5.1.49, 1.5.1.1
   2 H+ + NADH + 1-Pyrroline-2-carboxylate → NAD + L-Proline  (cytosol)
   Genes: KDHFCO_06010

3. L-proline:NADP+ 2-oxidoreductase, EC 1.5.1.49, 1.5.1.1
   2 H+ + NADPH + 1-Pyrroline-2-carboxylate → NADP + L-Proline  (cytosol)
   Genes: KDHFCO_06010

4. L-2-Aminoadipate:2-oxoglutarate aminotransferase, EC 2.6.1.39
   2-Oxoglutarate + L-2-Aminoadipate ⇌ L-Glutamate + 2-Oxoadipate  (cytosol)
   Genes: KDHFCO_00365 or KDHFCO_10455

5. L-Pipecolate:NAD+ 2-oxidoreductase, EC 1.5.1.49, 1.5.1.1
   NAD + L-Pipecolate → 2 H+ + NADH + delta1-Piperideine-2-carboxylate  (cytosol)
   Genes: KDHFCO_06010

6. L-Pipecolate:NADP+ 2-oxidoreductase, EC 1.5.1.49, 1.5.1.1
   NADP + L-Pipecolate → 2 H+ + NADPH + delta1-Piperideine-2-carboxylate  (cytosol)
   Genes: KDHFCO_06010

Genes: KDHFCO_08840, KDHFCO_06010, KDHFCO_00365, KDHFCO_10455